AGORA2 Salmonella enterica subsp enterica serovar Newport str CVM 37978: Zeatin biosynthesis
Organism: Salmonella enterica subsp enterica serovar Newport str CVM 37978
3 reactions and 3 genes.

- ATP + Dimethylallyl diphosphate + H+ ⇌ Isopentenyladenosine-5-triphosphate + Diphosphate in the cytosol. 2-Isopentenyl-diphosphate:ATP delta2-isopentenyltransferase, encoded by SEEN978_RS42920 or WP_000764711.1.
- O-Acetyl-L-serine + trans-Zeatin ⇌ Acetate + H+ + Lupinate in the cytosol. O-Acetyl-L-serine acetate-lyase (adding N6-substituted adenine), encoded by WP_001109233.1.
- ADP + Dimethylallyl diphosphate + H+ ⇌ Isopnetenyladenosine-5-diphosphate + Diphosphate in the cytosol. 2-Isopentenyl-diphosphate:ADP delta2-isopentenyltransferase, encoded by WP_000764711.1 or SEEN978_RS42920.